One subsystem of AGORA 1.03 Peptostreptococcus anaerobius DSM 2949, a genome-scale metabolic model of Peptostreptococcus anaerobius DSM 2949: 3 reactions and 4 genes.

- Biotinyl-5-AMP + Diphosphate → ATP + Biotin + H+ in the cytosol. biotin-[acetyl-CoA-carboxylase] ligase, irreversible, encoded by g.29656.CDS.260.
- Holocarboxylase (biotin covalent bound to Lys residue of apoC) + ATP + Bicarbonate → ADP + Carboxybiotin-carboxyl-carrier protein + H+ + phosphate in the cytosol. biotin-carboxyl-carrier-protein:carbon-dioxide ligase (ADP-forming), encoded by g.29656.CDS.269 and g.29656.CDS.881 and g.29656.CDS.260 and g.29656.CDS.260.
- S-Adenosyl-L-methionine + Dethiobiotin + Sulfur → Biotin + 5-Deoxyadenosine + H+ + L-methionine in the cytosol. Biotin synthase (EC 2.8.1.6), encoded by 1122950.3.peg.1061.

Subsystem: Biotin metabolism